One subsystem of AGORA2 Escherichia coli KTE230, a genome-scale metabolic model of Escherichia coli KTE230, version 2.01: 23 reactions and 45 genes.

1. aspartate kinase, irreversible
   L-aspartate + ATP -> 4-Phospho-L-aspartate + ADP  (cytosol)
   Genes: 1181776.3.251.peg or 1181776.3.4728.peg or 1181776.3.4822.peg

2. aspartate-semialdehyde dehydrogenase, EC 1.2.1.11
   L-Aspartate 4-semialdehyde + NADP+ + phosphate <-> 4-Phospho-L-aspartate + H+ + NADPH  (cytosol)
   Genes: 1181776.3.2697_2.peg or 1181776.3.4015_2.peg

3. Choline sulfate sulfohydrolase, EC 3.1.6.6
   Choline sulfate + H2O -> Choline + H+ + sulfate  (cytosol)
   Genes: A17Y_RS02730

4. choline dehydrogenase, EC 1.1.1.-, 1.1.1.1
   Choline + NAD+ -> betaine aldehyde + H+ + NADH  (cytosol)
   Genes: (A17Y_RS20700 or WP_001159131.1) or (WP_001528388.1 or WP_000234746.1 or A17Y_RS23005 or A17Y_RS15165 or A17Y_RS20635 or A17Y_RS03830 or A17Y_RS19220 or WP_001058819.1 or A17Y_RS16050 or A17Y_RS01705 or WP_000737369.1)

5. betaine-aldehyde dehydrogenase, EC 1.2.1.8
   betaine aldehyde + H2O + NAD+ -> glycine betaine + 2 H+ + NADH  (cytosol)
   Genes: A17Y_RS20695

6. betaine-aldehyde dehydrogenase, EC 1.2.1.8
   betaine aldehyde + H2O + NADP+ -> glycine betaine + 2 H+ + NADPH  (cytosol)
   Genes: A17Y_RS20695

7. homoserine dehydrogenase (NADH), EC 1.1.1.3
   L-homoserine + NAD+ <-> L-Aspartate 4-semialdehyde + H+ + NADH  (cytosol)
   Genes: 1181776.3.251_1.peg or 1181776.3.4728_1.peg

8. homoserine dehydrogenase (NADPH), EC 1.1.1.3
   L-homoserine + NADP+ <-> L-Aspartate 4-semialdehyde + H+ + NADPH  (cytosol)
   Genes: 1181776.3.251.peg or 1181776.3.4728.peg

9. homoserine kinase, EC 2.7.1.39
   ATP + L-homoserine -> ADP + H+ + O-phosphonato-L-homoserine(2-)  (cytosol)
   Genes: 1181776.3.252_6.peg

10. Threonine Synthase, EC 4.2.3.1
   H2O + O-phosphonato-L-homoserine(2-) -> phosphate + L-threonine  (cytosol)
   Genes: 1181776.3.253.peg

11. Threonine aldolase
   L-threonine -> Acetaldehyde + Glycine  (cytosol)
   Genes: 1181776.3.1088.peg

12. glycine-cleavage complex, EC 1.4.4.2
   Glycine + H+ + Lipoylprotein -> S-Aminomethyldihydrolipoylprotein + CO2  (cytosol)
   Genes: A17Y_RS08055

13. glycine cleavage complex, EC 2.1.2.10
   S-Aminomethyldihydrolipoylprotein + 5,6,7,8-Tetrahydrofolate -> Dihydrolipolprotein + 5,10-Methylenetetrahydrofolate + Ammonium  (cytosol)
   Genes: (A17Y_RS08050 and A17Y_RS08045) or (A17Y_RS09855 or WP_001028626.1)

14. glycine-cleavage complex, EC 1.8.1.4
   Dihydrolipolprotein + NAD+ -> H+ + Lipoylprotein + NADH  (cytosol)
   Genes: A17Y_RS21905 or (A17Y_RS08050 and A17Y_RS08055) or unknown genes and A17Y_RS08050)

15. Glycine Hydroxymethyltransferase, Reversible, EC 2.1.2.1
   L-serine + 5,6,7,8-Tetrahydrofolate <-> Glycine + H2O + 5,10-Methylenetetrahydrofolate  (cytosol)
   Genes: 1181776.3.2942.peg

16. glycine C-acetyltransferase, EC 2.3.1.29
   Acetyl-CoA + Glycine <-> L-2-amino-3-oxobutanoic acid + CoA  (cytosol)
   Genes: 1181776.3.3485_5.peg or 1181776.3.4220_4.peg

17. L-threonine dehydrogenase, EC 1.1.1.103
   NAD+ + L-threonine -> L-2-amino-3-oxobutanoic acid + H+ + NADH  (cytosol)
   Genes: 1181776.3.4219.peg

18. L-Threonine Deaminase, EC 4.3.1.19
   L-threonine -> 2-Oxobutanoate + Ammonium  (cytosol)
   Genes: 1181776.3.3695_2.peg or 1181776.3.4540_3.peg

19. O-carbamoyl-L-serine ammonia-lyase (decarboxylating; pyruvate-forming)
   H2O + H+ + O-Carbamoyl-L-serine <-> CO2 + 2 Ammonium + Pyruvate  (cytosol)
   Genes: WP_000626404.1

20. 3-Phospho-D-glycerateNAD+ 2-oxidoreductase, EC 1.1.1.95
   3-Phospho-D-glycerate + NAD+ <-> 3-phosphonatooxypyruvate(3-) + H+ + NADH  (cytosol)
   Genes: 1181776.3.1311.peg or 1181776.3.3195.peg

21. Phosphoserine Transaminase, EC 2.6.1.52
   3-phosphonatooxypyruvate(3-) + L-glutamate -> 2-Oxoglutarate + O-Phospho-L-serine  (cytosol)
   Genes: 1181776.3.1125_2.peg

22. Phosphoserine Phosphatase (L-Serine), EC 3.1.3.3
   H2O + O-Phospho-L-serine -> phosphate + L-serine  (cytosol)
   Genes: 1181776.3.232_4.peg or 1181776.3.2953_6.peg

23. d_Serine deaminase, EC 4.3.1.18
   D-serine -> Ammonium + Pyruvate  (cytosol)
   Genes: A17Y_RS10395 or WP_000426391.1

Subsystem: Glycine, serine, alanine, and threonine metabolism